sphingomyelin metabolism in Mycosarcoma maydis
Subsystem of Ustilago Maydis Genome-Scale Metabolic Model (iAMB-RWTH-Aachen/Ustilago_maydis-GEM), a genome-scale metabolic model of Mycosarcoma maydis. It holds 3 reactions and 1 gene.

reaction | equation | compartment | EC | gene rule | PMID
RXN-15212: Sphingomyelin cholinephosphohydrolase | an N-acyl-sphingosylphosphorylcholine + H2O → an N-acylsphingosine + phosphocholine + H+ | cytoplasm | 3.1.4.12 | um01937 | -
RXN-15211: ceramide:phosphatidylcholine cholinephosphotransferase | an N-acylsphingosine + a phosphatidylcholine → an N-acyl-sphingosylphosphorylcholine + a 1,2-diacyl-sn-glycerol | cytoplasm | 2.7.8.27 | - | -
RXN-12339: GcSM deacylase | an N-acyl-sphingosylphosphorylcholine + H2O → a fatty acid + sphingosylphosphorylcholine | cytoplasm | 3.5.1.109 | - | -